Vitamin B2 metabolism in Campylobacter jejuni subsp jejuni S3
Subsystem of AGORA2 Campylobacter jejuni subsp jejuni S3, a genome-scale metabolic model of Campylobacter jejuni subsp jejuni S3, version 2.01. It holds 11 reactions and 11 genes.

1. 3,4-Dihydroxy-2-butanone-4-phosphate synthase, EC 4.1.99.12
   D-ribulose 5-phosphate(2-) => 3,4-dihydroxy-2-butanone 4-phosphate + Formate + H+  (cytosol)
   Genes: 718271.4.559_6.peg

2. riboflavin synthase, EC 2.5.1.9
   4-(1-D-Ribitylamino)-5-aminouracil + 3,4-dihydroxy-2-butanone 4-phosphate => 6,7-Dimethyl-8-(1-D-ribityl)lumazine + 2 H2O + phosphate  (cytosol)
   Genes: 718271.4.371_8.peg

3. riboflavin synthase, EC 2.5.1.9
   2 6,7-Dimethyl-8-(1-D-ribityl)lumazine => 4-(1-D-Ribitylamino)-5-aminouracil + Riboflavin  (cytosol)
   Genes: 718271.4.1252_10.peg

4. Riboflavin Kinase, EC 2.7.1.26
   ATP + Riboflavin => ADP + FMN + H+  (cytosol)
   Genes: 718271.4.576_19_17.peg

5. FMN Adenylyltransferase, EC 2.7.7.2
   ATP + FMN + H+ => FAD + Diphosphate  (cytosol)
   Genes: 718271.4.576_19_17.peg

6. diaminohydroxyphosphoribosylaminopryrimidine deaminase (25drapp), EC 3.5.4.26
   2,5-Diamino-6-(ribosylamino)-4-(3H)-pyrimidinone 5-phosphate + H2O + H+ => 5-Amino-6-(5-phosphoribosylamino)uracil + Ammonium  (cytosol)
   Genes: 718271.4."1693_2_5.peg or 718271.4.68_4".peg

7. 5-amino-6-(5-phosphoribosylamino)uracil reductase, EC 1.1.1.193
   5-Amino-6-(5-phosphoribosylamino)uracil + H+ + NADPH => 5-Amino-6-(5-phosphoribitylamino)uracil + NADP+  (cytosol)
   Genes: 718271.4.1693_2_5.peg

8. pyrimidine phosphatase, EC 3.1.3.-
   5-Amino-6-(5-phosphoribitylamino)uracil + H2O => 4-(1-D-Ribitylamino)-5-aminouracil + phosphate  (cytosol)

9. GTP cyclohydrolase II, EC 3.5.4.25
   GTP + 3 H2O => 2,5-Diamino-6-hydroxy-4-(5-phosphoribosylamino)-pyrimidine + Formate + 2 H+ + Diphosphate  (cytosol)
   Genes: 718271.4."1039.peg or 718271.4.559_6".peg

10. diaminohydroxyphosphoribosylaminopyrimidine deaminase, EC 3.5.4.26
   2,5-Diamino-6-hydroxy-4-(5-phosphoribosylamino)-pyrimidine + H2O + H+ => 5-Amino-6-(5-phosphoribosylamino)uracil + Ammonium  (cytosol)
   Genes: CJS3_RS08395 and CJS3_RS08395

11. GTP diphosphokinase, EC 2.7.6.5
   ATP + GTP => AMP + Guanosine 3-diphosphate 5-triphosphate + H+  (cytosol)
   Genes: CJS3_RS06485

Genes: 718271.4.1693_2_5.peg, 718271.4.559_6.peg, CJS3_RS08395, 718271.4."1693_2_5.peg, 718271.4.68_4".peg, 718271.4.576_19_17.peg, 718271.4."1039.peg, 718271.4.559_6".peg, CJS3_RS06485, 718271.4.371_8.peg, 718271.4.1252_10.peg